Cardiolipin Biosynthesis CL(10:0/a-13:0/a-13:0/i-22:0) (SMP0179366)

Organism: Homo sapiens
Category: Metabolic

Summary
Cardiolipin (CL) is an important component of the inner mitochondrial membrane where it constitutes about 20% of the total lipid composition. It is essential for the optimal function of numerous enzymes that are involved in mitochondrial energy metabolism (Wikipedia). Cardiolipin biosynthesis occurs mainly in the mitochondria, but there also exists an alternative synthesis route for CDP-diacylglycerol that takes place in the endoplasmic reticulum. This second route may supplement this pathway. All membrane-localized enzymes are coloured dark green in the image. First, dihydroxyacetone phosphate (or glycerone phosphate) from glycolysis is used by the cytosolic enzyme glycerol-3-phosphate dehydrogenase [NAD(+)] to synthesize sn-glycerol 3-phosphate. Second, the mitochondrial outer membrane enzyme glycerol-3-phosphate acyltransferase esterifies an acyl-group to the sn-1 position of sn-glycerol 3-phosphate to form 1-acyl-sn-glycerol 3-phosphate (lysophosphatidic acid or LPA). Third, the enzyme 1-acyl-sn-glycerol-3-phosphate acyltransferase converts LPA into phosphatidic acid (PA or 1,2-diacyl-sn-glycerol 3-phosphate) by esterifying an acyl-group to the sn-2 position of the glycerol backbone. PA is then transferred to the inner mitochondrial membrane to continue cardiolipin synthesis. Fourth, magnesium-dependent phosphatidate cytidylyltransferase catalyzes the conversion of PA into CDP-diacylglycerol. Fifth, CDP-diacylglycerol--glycerol-3-phosphate 3-phosphatidyltransferase synthesizes phosphatidylglycerophosphate (PGP). Sixth, phosphatidylglycerophosphatase and protein-tyrosine phosphatase dephosphorylates PGP to form phosphatidylglycerol (PG). Last, cardiolipin synthase catalyzes the synthesis of cardiolipin by transferring a phosphatidyl group from a second CDP-diacylglycerol to PG. It requires a divalent metal cation cofactor.

Reactions among these elements
1. Dihydroxyacetone phosphate + NADH => Glycerol 3-phosphate + NAD; catalysed by Glycerol-3-phosphate dehydrogenase [NAD(+)], cytoplasmic (GPD1)
2. Decanoyl-CoA + Glycerol 3-phosphate => Coenzyme A + LysoPA(10:0/0:0); catalysed by Glycerol-3-phosphate acyltransferase (GPAM), glycerol-3-phosphate acyltransferase
3. LysoPA(10:0/0:0) + Anteisotridecanoyl-CoA => Coenzyme A + PA(10:0/a-13:0); catalysed by 1-Acyl-sn-glycerol-3-phosphate acyltransferase epsilon

Proteins
Glycerol-3-phosphate dehydrogenase [NAD(+)], cytoplasmic (GPD1, P21695); 1-Acyl-sn-glycerol-3-phosphate acyltransferase epsilon (AGPAT5, Q9NUQ2); Phosphatidate cytidylyltransferase 2 (CDS2, O95674); CDP-diacylglycerol--glycerol-3-phosphate 3-phosphatidyltransferase, mitochondrial (PGS1, Q32NB8); Phosphatidylglycerophosphatase and protein-tyrosine phosphatase 1 (PTPMT1, Q8WUK0); Cardiolipin synthase (CRLS1, Q9UJA2); Glycerol-3-phosphate acyltransferase

Genes in the diagram
GPAM

Metabolites
Anteisotridecanoyl-CoA; CDP-DG(a-13:0/i-22:0); Coenzyme A; Cytidine monophosphate; Cytidine triphosphate; Decanoyl-CoA; Dihydroxyacetone phosphate; Glycerol 3-phosphate; Hydrogen Ion; LysoPA(10:0/0:0); NAD; NADH; PA(10:0/a-13:0); PG(16:0/16:0); Phosphate; Pyrophosphate; Water

References
PMID 16678169, PMID 21173190, PMID 22409430, PMID 18238778, PMID 16460752, PMID 24549054, PMID 7772607, PMID 14702039, PMID 17974005